modelKMX_HSA (edkerk/pcSecYeastSpecies): Transport (part 70 of 101)
Organism: an organism or community that the file does not name
21474 reactions and 269 genes.
The model file names no subsystems; reactions are grouped by the subsystem or pathway that their identifiers have in BiGG, VMH, KEGG or MetaCyc, so a group may be only a fragment of its pathway.

- KLMA_80101_folding [cell envelope] → r 1343 25 fwd complex [cytoplasm]. r_1343_25_fwd_complex_formation, no gene assigned.
- KLMA_80101_folding [cell envelope] → r 1343 25 rvs complex [cytoplasm]. r_1343_25_rvs_complex_formation, no gene assigned.
- KLMA_80101_folding [cell envelope] → r 1344 25 fwd complex [cytoplasm]. r_1344_25_fwd_complex_formation, no gene assigned.
- KLMA_80101_folding [cell envelope] → r 1344 25 rvs complex [cytoplasm]. r_1344_25_rvs_complex_formation, no gene assigned.
- KLMA_80101_folding [cell envelope] → r 1350 25 fwd complex [cytoplasm]. r_1350_25_fwd_complex_formation, no gene assigned.
- KLMA_80101_folding [cell envelope] → r 1350 25 rvs complex [cytoplasm]. r_1350_25_rvs_complex_formation, no gene assigned.
- KLMA_80101_folding [cell envelope] → r 1355 25 fwd complex [cytoplasm]. r_1355_25_fwd_complex_formation, no gene assigned.
- KLMA_80101_folding [cell envelope] → r 1355 25 rvs complex [cytoplasm]. r_1355_25_rvs_complex_formation, no gene assigned.
- KLMA_80101_folding [cell envelope] → r 1380 23 fwd complex [cytoplasm]. r_1380_23_fwd_complex_formation, no gene assigned.
- KLMA_80101_folding [cell envelope] → r 1380 23 rvs complex [cytoplasm]. r_1380_23_rvs_complex_formation, no gene assigned.
- KLMA_80101_folding [cell envelope] → r 1381 23 fwd complex [cytoplasm]. r_1381_23_fwd_complex_formation, no gene assigned.
- KLMA_80101_folding [cell envelope] → r 1381 23 rvs complex [cytoplasm]. r_1381_23_rvs_complex_formation, no gene assigned.
- KLMA_80101_folding [cell envelope] → r 1382 26 fwd complex [cytoplasm]. r_1382_26_fwd_complex_formation, no gene assigned.
- KLMA_80101_folding [cell envelope] → r 1382 26 rvs complex [cytoplasm]. r_1382_26_rvs_complex_formation, no gene assigned.
- KLMA_80101_folding [cell envelope] → r 1390 25 fwd complex [cytoplasm]. r_1390_25_fwd_complex_formation, no gene assigned.
- KLMA_80101_folding [cell envelope] → r 1390 25 rvs complex [cytoplasm]. r_1390_25_rvs_complex_formation, no gene assigned.
- KLMA_80101_folding [cell envelope] → r 1392 16 fwd complex [cytoplasm]. r_1392_16_fwd_complex_formation, no gene assigned.
- KLMA_80101_folding [cell envelope] → r 1392 16 rvs complex [cytoplasm]. r_1392_16_rvs_complex_formation, no gene assigned.
- KLMA_80101_folding [cell envelope] → r 1395 15 fwd complex [cytoplasm]. r_1395_15_fwd_complex_formation, no gene assigned.
- KLMA_80101_folding [cell envelope] → r 1395 15 rvs complex [cytoplasm]. r_1395_15_rvs_complex_formation, no gene assigned.
- KLMA_80101_folding [cell envelope] → r 1398 25 fwd complex [cytoplasm]. r_1398_25_fwd_complex_formation, no gene assigned.
- KLMA_80101_folding [cell envelope] → r 1398 25 rvs complex [cytoplasm]. r_1398_25_rvs_complex_formation, no gene assigned.
- KLMA_80101_folding [cell envelope] → r 1562 27 fwd complex [cytoplasm]. r_1562_27_fwd_complex_formation, no gene assigned.
- KLMA_80101_folding [cell envelope] → r 1562 27 rvs complex [cytoplasm]. r_1562_27_rvs_complex_formation, no gene assigned.
- KLMA_80101_folding [cell envelope] → r 1568 27 fwd complex [cytoplasm]. r_1568_27_fwd_complex_formation, no gene assigned.
- KLMA_80101_folding [cell envelope] → r 1568 27 rvs complex [cytoplasm]. r_1568_27_rvs_complex_formation, no gene assigned.
- KLMA_80101_folding [cell envelope] → r 1569 27 fwd complex [cytoplasm]. r_1569_27_fwd_complex_formation, no gene assigned.
- KLMA_80101_folding [cell envelope] → r 1569 27 rvs complex [cytoplasm]. r_1569_27_rvs_complex_formation, no gene assigned.
- H2O [cytoplasm] + KLMA 80106 translocate 3 [cytoplasm] → KLMA_80106 [endoplasmic reticulum] + KLMA_80106_sp [endoplasmic reticulum]. KLMA_80106 Signal peptidase, no gene assigned.
- 2 Glucose(3)Mannose(9)GlucoseNAc(2)-PP-dolichol [endoplasmic reticulum] + KLMA_80106 [endoplasmic reticulum] → 2 dolichyl phosphate[endoplasmic reticulum] + KLMA_80106_G3M9 [endoplasmic reticulum]. KLMA_80106_ERNG_NG_OSTC_complex ER N-glycosylation, no gene assigned.
- KLMA_80106_sp [endoplasmic reticulum] → KLMA 80106 sp [cytoplasm]. KLMA_80106_export sp to cytosol, no gene assigned.
- 8 Ubiquitin for Transfer [cytoplasm] + KLMA_80106_M9_misf_G5 [endoplasmic reticulum] → 8 Ubiquitin [cytoplasm] + KLMA 80106 M9 misf G6 [cytoplasm]. KLMA_80106_M9_Survaliancecplx formation of misfoled protein_Yos9p_Hrd1p_Hrd3p, no gene assigned.
- KLMA 80106 M9 misf G6 [cytoplasm] → 4 N-acetyl-alpha-D-glucosamine 1-phosphate [cytoplasm] + 14 D-mannose [endoplasmic reticulum] + KLMA 80106 misfolding [cytoplasm]. KLMA 80106 M9 ERAD sec Dsk2p Rad23p Png1p Uba1p complex, no gene assigned.
- H2O [cytoplasm] + GTP [cytoplasm] + KLMA 80106 M8 GNG G4 mature[Golgi] [Golgi] → H+ [cytoplasm] + phosphate [cytoplasm] + GDP [cytoplasm] + KLMA_80106_folding [cell envelope]. KLMA 80106 M8 GNG G4 mature LDSV Arf1p Sec3p Sec5p Sec6p Sec8p Sec10p Sec15p Exo70p Exo84p Sec4p Chc1p Clc1p, no gene assigned.
- KLMA_80106_folding [cell envelope] → r 1405 3 fwd complex [cytoplasm]. r_1405_3_fwd_complex_formation, no gene assigned.
- KLMA_80106_folding [cell envelope] → r 1405 3 rvs complex [cytoplasm]. r_1405_3_rvs_complex_formation, no gene assigned.
- KLMA_80106_folding [cell envelope] → r 1407 3 fwd complex [cytoplasm]. r_1407_3_fwd_complex_formation, no gene assigned.
- KLMA_80106_folding [cell envelope] → r 1407 3 rvs complex [cytoplasm]. r_1407_3_rvs_complex_formation, no gene assigned.
- KLMA_80106_folding [cell envelope] → r 1409 3 fwd complex [cytoplasm]. r_1409_3_fwd_complex_formation, no gene assigned.
- KLMA_80106_folding [cell envelope] → r 1409 3 rvs complex [cytoplasm]. r_1409_3_rvs_complex_formation, no gene assigned.
- KLMA_80106_folding [cell envelope] → r 1418 4 fwd complex [cytoplasm]. r_1418_4_fwd_complex_formation, no gene assigned.
- KLMA_80106_folding [cell envelope] → r 1418 4 rvs complex [cytoplasm]. r_1418_4_rvs_complex_formation, no gene assigned.
- KLMA_80106_folding [cell envelope] → r 1419 3 fwd complex [cytoplasm]. r_1419_3_fwd_complex_formation, no gene assigned.
- KLMA_80106_folding [cell envelope] → r 1419 3 rvs complex [cytoplasm]. r_1419_3_rvs_complex_formation, no gene assigned.
- KLMA_80106_folding [cell envelope] → r 1424 4 fwd complex [cytoplasm]. r_1424_4_fwd_complex_formation, no gene assigned.
- KLMA_80106_folding [cell envelope] → r 1424 4 rvs complex [cytoplasm]. r_1424_4_rvs_complex_formation, no gene assigned.
- KLMA_80106_folding [cell envelope] → r 1425 11 fwd complex [cytoplasm]. r_1425_11_fwd_complex_formation, no gene assigned.
- KLMA_80106_folding [cell envelope] → r 1425 11 rvs complex [cytoplasm]. r_1425_11_rvs_complex_formation, no gene assigned.
- KLMA_80106_folding [cell envelope] → r 1430 3 fwd complex [cytoplasm]. r_1430_3_fwd_complex_formation, no gene assigned.
- KLMA_80106_folding [cell envelope] → r 1430 3 rvs complex [cytoplasm]. r_1430_3_rvs_complex_formation, no gene assigned.
- KLMA_80106_folding [cell envelope] → r 1431 3 fwd complex [cytoplasm]. r_1431_3_fwd_complex_formation, no gene assigned.
- KLMA_80106_folding [cell envelope] → r 1431 3 rvs complex [cytoplasm]. r_1431_3_rvs_complex_formation, no gene assigned.
- KLMA_80106_folding [cell envelope] → r 1442 3 fwd complex [cytoplasm]. r_1442_3_fwd_complex_formation, no gene assigned.
- KLMA_80106_folding [cell envelope] → r 1442 3 rvs complex [cytoplasm]. r_1442_3_rvs_complex_formation, no gene assigned.
- KLMA_80106_folding [cell envelope] → r 1448 2 fwd complex [cytoplasm]. r_1448_2_fwd_complex_formation, no gene assigned.
- KLMA_80106_folding [cell envelope] → r 1448 2 rvs complex [cytoplasm]. r_1448_2_rvs_complex_formation, no gene assigned.
- KLMA_80106_folding [cell envelope] → r 1449 2 fwd complex [cytoplasm]. r_1449_2_fwd_complex_formation, no gene assigned.
- KLMA_80106_folding [cell envelope] → r 1449 2 rvs complex [cytoplasm]. r_1449_2_rvs_complex_formation, no gene assigned.
- KLMA_80106_folding [cell envelope] → r 1457 10 fwd complex [cytoplasm]. r_1457_10_fwd_complex_formation, no gene assigned.
- KLMA_80106_folding [cell envelope] → r 1457 10 rvs complex [cytoplasm]. r_1457_10_rvs_complex_formation, no gene assigned.
- KLMA_80106_folding [cell envelope] → r 1480 3 fwd complex [cytoplasm]. r_1480_3_fwd_complex_formation, no gene assigned.
- KLMA_80106_folding [cell envelope] → r 1480 3 rvs complex [cytoplasm]. r_1480_3_rvs_complex_formation, no gene assigned.
- KLMA_80106_folding [cell envelope] → r 1495 3 fwd complex [cytoplasm]. r_1495_3_fwd_complex_formation, no gene assigned.
- KLMA_80106_folding [cell envelope] → r 1495 3 rvs complex [cytoplasm]. r_1495_3_rvs_complex_formation, no gene assigned.
- KLMA_80106_folding [cell envelope] → r 1496 3 fwd complex [cytoplasm]. r_1496_3_fwd_complex_formation, no gene assigned.
- KLMA_80106_folding [cell envelope] → r 1496 3 rvs complex [cytoplasm]. r_1496_3_rvs_complex_formation, no gene assigned.
- H2O [cytoplasm] + KLMA 80122 translocate 3 [cytoplasm] → KLMA_80122 [endoplasmic reticulum] + KLMA_80122_sp [endoplasmic reticulum]. KLMA_80122 Signal peptidase, no gene assigned.
- KLMA_80122_sp [endoplasmic reticulum] → KLMA 80122 sp [cytoplasm]. KLMA_80122_export sp to cytosol, no gene assigned.
- 8 Ubiquitin for Transfer [cytoplasm] + KLMA_80122_GPI_G6_OG_M1_M9_misf_G5 [endoplasmic reticulum] → 8 Ubiquitin [cytoplasm] + KLMA 80122 GPI G6 OG M1 M9 misf G6 [cytoplasm]. KLMA_80122_GPI_G6_OG_M1_M9_Survaliancecplx formation of misfoled protein_Yos9p_Hrd1p_Hrd3p, no gene assigned.
- KLMA 80122 GPI G6 OG M1 M9 misf G6 [cytoplasm] → 2 N-acetyl-alpha-D-glucosamine 1-phosphate [cytoplasm] + 8 D-mannose [endoplasmic reticulum] + KLMA 80122 misfolding [cytoplasm]. KLMA 80122 GPI G6 OG M1 M9 ERAD sec Dsk2p Rad23p Png1p Uba1p complex, no gene assigned.
- 4 H2O [cytoplasm] + 4 GTP [cytoplasm] + KLMA 80122 GPI G6 OG M1 M8 GNG G4 GOG G2 mature[Golgi] [Golgi] → 4 H+ [cytoplasm] + 4 phosphate [cytoplasm] + 4 GDP [cytoplasm] + KLMA_80122_folding [vacuolar membrane]. KLMA_80122_GPI_G6_OG_M1_M8_GNG_G4_GOG_G2_mature_Direct vacuol transit pathway_Apl6p_Aps3p_Apm3p_Apl5p_Vam3p_Clc1p_Chc1p_Arf1p_Swa2p_Vps1p, no gene assigned.
- KLMA_80122_folding [vacuolar membrane] → r 1318 7 complex [cytoplasm]. r_1318_7_complex_formation, no gene assigned.
- KLMA_80122_folding [vacuolar membrane] → r 1319 7 fwd complex [cytoplasm]. r_1319_7_fwd_complex_formation, no gene assigned.
- KLMA_80122_folding [vacuolar membrane] → r 1319 7 rvs complex [cytoplasm]. r_1319_7_rvs_complex_formation, no gene assigned.
- KLMA_80122_folding [vacuolar membrane] → r 1327 7 complex [cytoplasm]. r_1327_7_complex_formation, no gene assigned.
- KLMA_80122_folding [vacuolar membrane] → r 1330 7 complex [cytoplasm]. r_1330_7_complex_formation, no gene assigned.
- KLMA_80122_folding [vacuolar membrane] → r 1342 7 complex [cytoplasm]. r_1342_7_complex_formation, no gene assigned.
- KLMA_80122_folding [vacuolar membrane] → r 1354 7 complex [cytoplasm]. r_1354_7_complex_formation, no gene assigned.
- KLMA_80122_folding [vacuolar membrane] → r 1356 5 complex [cytoplasm]. r_1356_5_complex_formation, no gene assigned.
- KLMA_80122_folding [vacuolar membrane] → r 1357 8 complex [cytoplasm]. r_1357_8_complex_formation, no gene assigned.
- KLMA_80122_folding [vacuolar membrane] → r 1358 3 complex [cytoplasm]. r_1358_3_complex_formation, no gene assigned.
- KLMA_80122_folding [vacuolar membrane] → r 1361 7 complex [cytoplasm]. r_1361_7_complex_formation, no gene assigned.
- KLMA_80122_folding [vacuolar membrane] → r 1362 5 complex [cytoplasm]. r_1362_5_complex_formation, no gene assigned.
- KLMA_80122_folding [vacuolar membrane] → r 1363 8 complex [cytoplasm]. r_1363_8_complex_formation, no gene assigned.
- KLMA_80122_folding [vacuolar membrane] → r 1364 7 complex [cytoplasm]. r_1364_7_complex_formation, no gene assigned.
- KLMA_80122_folding [vacuolar membrane] → r 1365 7 complex [cytoplasm]. r_1365_7_complex_formation, no gene assigned.
- KLMA_80122_folding [vacuolar membrane] → r 1367 8 complex [cytoplasm]. r_1367_8_complex_formation, no gene assigned.
- KLMA_80122_folding [vacuolar membrane] → r 1368 5 complex [cytoplasm]. r_1368_5_complex_formation, no gene assigned.
- KLMA_80122_folding [vacuolar membrane] → r 1369 7 complex [cytoplasm]. r_1369_7_complex_formation, no gene assigned.
- KLMA_80122_folding [vacuolar membrane] → r 1371 7 complex [cytoplasm]. r_1371_7_complex_formation, no gene assigned.
- KLMA_80122_folding [vacuolar membrane] → r 1373 7 complex [cytoplasm]. r_1373_7_complex_formation, no gene assigned.
- KLMA_80122_folding [vacuolar membrane] → r 1374 7 complex [cytoplasm]. r_1374_7_complex_formation, no gene assigned.
- KLMA_80122_folding [vacuolar membrane] → r 1375 7 complex [cytoplasm]. r_1375_7_complex_formation, no gene assigned.
- KLMA_80122_folding [vacuolar membrane] → r 1376 7 complex [cytoplasm]. r_1376_7_complex_formation, no gene assigned.
- KLMA_80122_folding [vacuolar membrane] → r 1377 8 complex [cytoplasm]. r_1377_8_complex_formation, no gene assigned.
- KLMA_80122_folding [vacuolar membrane] → r 1378 8 complex [cytoplasm]. r_1378_8_complex_formation, no gene assigned.
- KLMA_80122_folding [vacuolar membrane] → r 1379 7 complex [cytoplasm]. r_1379_7_complex_formation, no gene assigned.
- KLMA_80122_folding [vacuolar membrane] → r 1401 7 complex [cytoplasm]. r_1401_7_complex_formation, no gene assigned.
- KLMA_80122_folding [vacuolar membrane] → r 1402 7 complex [cytoplasm]. r_1402_7_complex_formation, no gene assigned.
- KLMA_80122_folding [vacuolar membrane] → r 1403 7 complex [cytoplasm]. r_1403_7_complex_formation, no gene assigned.
- KLMA_80122_folding [vacuolar membrane] → r 1559 7 complex [cytoplasm]. r_1559_7_complex_formation, no gene assigned.
- KLMA_80122_folding [vacuolar membrane] → r 1560 7 complex [cytoplasm]. r_1560_7_complex_formation, no gene assigned.
- H2O [cytoplasm] + KLMA 80123 translocate 3 [cytoplasm] → KLMA_80123 [endoplasmic reticulum] + KLMA_80123_sp [endoplasmic reticulum]. KLMA_80123 Signal peptidase, no gene assigned.
- Glucose(3)Mannose(9)GlucoseNAc(2)-PP-dolichol [endoplasmic reticulum] + KLMA_80123 [endoplasmic reticulum] → dolichyl phosphate[endoplasmic reticulum] + KLMA_80123_G3M9 [endoplasmic reticulum]. KLMA_80123_ERNG_NG_OSTC_complex ER N-glycosylation, no gene assigned.
- KLMA_80123_sp [endoplasmic reticulum] → KLMA 80123 sp [cytoplasm]. KLMA_80123_export sp to cytosol, no gene assigned.
- 8 Ubiquitin for Transfer [cytoplasm] + KLMA_80123_M9_misf_G5 [endoplasmic reticulum] → 8 Ubiquitin [cytoplasm] + KLMA 80123 M9 misf G6 [cytoplasm]. KLMA_80123_M9_Survaliancecplx formation of misfoled protein_Yos9p_Hrd1p_Hrd3p, no gene assigned.
- KLMA 80123 M9 misf G6 [cytoplasm] → 2 N-acetyl-alpha-D-glucosamine 1-phosphate [cytoplasm] + 7 D-mannose [endoplasmic reticulum] + KLMA 80123 misfolding [cytoplasm]. KLMA 80123 M9 ERAD sec Dsk2p Rad23p Png1p Uba1p complex, no gene assigned.
- H2O [cytoplasm] + GTP [cytoplasm] + KLMA 80123 M8 GNG G4 mature[Golgi] [Golgi] → H+ [cytoplasm] + phosphate [cytoplasm] + GDP [cytoplasm] + KLMA_80123_folding [cell envelope]. KLMA 80123 M8 GNG G4 mature LDSV Arf1p Sec3p Sec5p Sec6p Sec8p Sec10p Sec15p Exo70p Exo84p Sec4p Chc1p Clc1p, no gene assigned.
- KLMA_80123_folding [cell envelope] → r 0402 2 complex [cytoplasm]. r_0402_2_complex_formation, no gene assigned.
- KLMA 80130 peptide [cytoplasm] → KLMA 80130 peptide [mitochondrion]. Importing KLMA_80130 into m, no gene assigned.
- KLMA 80130 subunit [mitochondrion] → KLMA 80130 subunit [cytoplasm]. export KLMA_80130 subunit from m, no gene assigned.
- KLMA 80139 peptide [cytoplasm] → KLMA 80139 peptide [mitochondrion]. Importing KLMA_80139 into m, no gene assigned.
- KLMA 80139 subunit [mitochondrion] → KLMA 80139 subunit [cytoplasm]. export KLMA_80139 subunit from m, no gene assigned.
- H2O [cytoplasm] + KLMA 80151 translocate 3 [cytoplasm] → KLMA_80151 [endoplasmic reticulum] + KLMA_80151_sp [endoplasmic reticulum]. KLMA_80151 Signal peptidase, no gene assigned.
- 3 Glucose(3)Mannose(9)GlucoseNAc(2)-PP-dolichol [endoplasmic reticulum] + KLMA_80151 [endoplasmic reticulum] → 3 dolichyl phosphate[endoplasmic reticulum] + KLMA_80151_G3M9 [endoplasmic reticulum]. KLMA_80151_ERNG_NG_OSTC_complex ER N-glycosylation, no gene assigned.
- KLMA_80151_sp [endoplasmic reticulum] → KLMA 80151 sp [cytoplasm]. KLMA_80151_export sp to cytosol, no gene assigned.
- 8 Ubiquitin for Transfer [cytoplasm] + KLMA_80151_M9_misf_G5 [endoplasmic reticulum] → 8 Ubiquitin [cytoplasm] + KLMA 80151 M9 misf G6 [cytoplasm]. KLMA_80151_M9_Survaliancecplx formation of misfoled protein_Yos9p_Hrd1p_Hrd3p, no gene assigned.
- KLMA 80151 M9 misf G6 [cytoplasm] → 6 N-acetyl-alpha-D-glucosamine 1-phosphate [cytoplasm] + 21 D-mannose [endoplasmic reticulum] + KLMA 80151 misfolding [cytoplasm]. KLMA 80151 M9 ERAD sec Dsk2p Rad23p Png1p Uba1p complex, no gene assigned.
- 2 H2O [cytoplasm] + 2 GTP [cytoplasm] + KLMA 80151 M8 GNG G4 mature[Golgi] [Golgi] → 2 H+ [cytoplasm] + 2 phosphate [cytoplasm] + 2 GDP [cytoplasm] + KLMA 80151 M8 GNG G4 mature COPI G1 [cytoplasm]. KLMA 80151 M8 GNG G4 mature GLER COPI formation Arf1p Gea1p Gea2p Rer1p Erd2p Cop1p Sec26p Sec27p Sec21p Ret2p Sec28p Ret3p, no gene assigned.
- KLMA 80151 M8 GNG G4 mature COPI G1 [cytoplasm] → KLMA_80151_mature [endoplasmic reticulum]. KLMA 80151 M8 GNG G4 mature GLER COPI uncoating and fission Rer1p Ret2p Cop1p Sec27p Sec21p Bet1p, no gene assigned.
- KLMA_80151_mature [endoplasmic reticulum] → KLMA_80151_folding [endoplasmic reticulum membrane]. KLMA_80151_M8_GNG_G4_mature_GLER3_final demand, no gene assigned.
- KLMA_80151_folding [endoplasmic reticulum membrane] → r 0883 fwd complex [cytoplasm]. r_0883_fwd_complex_formation, no gene assigned.
- KLMA_80151_folding [endoplasmic reticulum membrane] → r 0883 rvs complex [cytoplasm]. r_0883_rvs_complex_formation, no gene assigned.
- KLMA_80151_folding [endoplasmic reticulum membrane] → r 0884 fwd complex [cytoplasm]. r_0884_fwd_complex_formation, no gene assigned.
- KLMA_80151_folding [endoplasmic reticulum membrane] → r 0884 rvs complex [cytoplasm]. r_0884_rvs_complex_formation, no gene assigned.
- KLMA 80159 peptide [cytoplasm] → KLMA 80159 peptide [mitochondrion]. Importing KLMA_80159 into m, no gene assigned.
- KLMA 80159 subunit [mitochondrion] → KLMA 80159 subunit [cytoplasm]. export KLMA_80159 subunit from m, no gene assigned.
- 14 ATP [cytoplasm] + 14 H2O [cytoplasm] + KLMA 80174 translocate 3 [cytoplasm] → 14 H+ [cytoplasm] + 14 ADP [cytoplasm] + 14 phosphate [cytoplasm] + KLMA_80174 [endoplasmic reticulum]. KLMA_80174_Post_translation_PSTA_sec_BIP_NEFS_complex, no gene assigned.
- 8 Ubiquitin for Transfer [cytoplasm] + KLMA_80174_misf_G5 [endoplasmic reticulum] → 8 Ubiquitin [cytoplasm] + KLMA 80174 misf G6 [cytoplasm]. KLMA_80174_Survaliancecplx formation of misfoled protein_Yos9p_Hrd1p_Hrd3p, no gene assigned.
- H2O [cytoplasm] + GTP [cytoplasm] + KLMA 80174 mature[Golgi] [Golgi] → H+ [cytoplasm] + phosphate [cytoplasm] + GDP [cytoplasm] + KLMA_80174_folding [cell envelope]. KLMA 80174 mature LDSV Arf1p Sec3p Sec5p Sec6p Sec8p Sec10p Sec15p Exo70p Exo84p Sec4p Chc1p Clc1p, no gene assigned.
- KLMA_80174_folding [cell envelope] → r 1415 1 fwd complex [cytoplasm]. r_1415_1_fwd_complex_formation, no gene assigned.
- KLMA_80174_folding [cell envelope] → r 1415 1 rvs complex [cytoplasm]. r_1415_1_rvs_complex_formation, no gene assigned.
- KLMA_80174_folding [cell envelope] → r 1425 2 fwd complex [cytoplasm]. r_1425_2_fwd_complex_formation, no gene assigned.
- KLMA_80174_folding [cell envelope] → r 1425 2 rvs complex [cytoplasm]. r_1425_2_rvs_complex_formation, no gene assigned.
- KLMA_80174_folding [cell envelope] → r 1435 1 fwd complex [cytoplasm]. r_1435_1_fwd_complex_formation, no gene assigned.
- KLMA_80174_folding [cell envelope] → r 1435 1 rvs complex [cytoplasm]. r_1435_1_rvs_complex_formation, no gene assigned.
- KLMA_80174_folding [cell envelope] → r 1436 1 fwd complex [cytoplasm]. r_1436_1_fwd_complex_formation, no gene assigned.
- KLMA_80174_folding [cell envelope] → r 1436 1 rvs complex [cytoplasm]. r_1436_1_rvs_complex_formation, no gene assigned.
- KLMA_80174_folding [cell envelope] → r 1441 1 fwd complex [cytoplasm]. r_1441_1_fwd_complex_formation, no gene assigned.
- KLMA_80174_folding [cell envelope] → r 1441 1 rvs complex [cytoplasm]. r_1441_1_rvs_complex_formation, no gene assigned.
- KLMA_80174_folding [cell envelope] → r 1451 1 fwd complex [cytoplasm]. r_1451_1_fwd_complex_formation, no gene assigned.
- KLMA_80174_folding [cell envelope] → r 1451 1 rvs complex [cytoplasm]. r_1451_1_rvs_complex_formation, no gene assigned.
- KLMA_80174_folding [cell envelope] → r 1452 2 fwd complex [cytoplasm]. r_1452_2_fwd_complex_formation, no gene assigned.
- KLMA_80174_folding [cell envelope] → r 1452 2 rvs complex [cytoplasm]. r_1452_2_rvs_complex_formation, no gene assigned.
- KLMA_80174_folding [cell envelope] → r 1453 1 fwd complex [cytoplasm]. r_1453_1_fwd_complex_formation, no gene assigned.
- KLMA_80174_folding [cell envelope] → r 1453 1 rvs complex [cytoplasm]. r_1453_1_rvs_complex_formation, no gene assigned.
- KLMA_80174_folding [cell envelope] → r 1454 1 fwd complex [cytoplasm]. r_1454_1_fwd_complex_formation, no gene assigned.
- KLMA_80174_folding [cell envelope] → r 1454 1 rvs complex [cytoplasm]. r_1454_1_rvs_complex_formation, no gene assigned.
- KLMA_80174_folding [cell envelope] → r 1455 2 fwd complex [cytoplasm]. r_1455_2_fwd_complex_formation, no gene assigned.
- KLMA_80174_folding [cell envelope] → r 1455 2 rvs complex [cytoplasm]. r_1455_2_rvs_complex_formation, no gene assigned.
- KLMA_80174_folding [cell envelope] → r 1456 1 fwd complex [cytoplasm]. r_1456_1_fwd_complex_formation, no gene assigned.
- KLMA_80174_folding [cell envelope] → r 1456 1 rvs complex [cytoplasm]. r_1456_1_rvs_complex_formation, no gene assigned.
- KLMA_80174_folding [cell envelope] → r 1457 2 fwd complex [cytoplasm]. r_1457_2_fwd_complex_formation, no gene assigned.
- KLMA_80174_folding [cell envelope] → r 1457 2 rvs complex [cytoplasm]. r_1457_2_rvs_complex_formation, no gene assigned.
- KLMA_80174_folding [cell envelope] → r 1458 1 fwd complex [cytoplasm]. r_1458_1_fwd_complex_formation, no gene assigned.
- KLMA_80174_folding [cell envelope] → r 1458 1 rvs complex [cytoplasm]. r_1458_1_rvs_complex_formation, no gene assigned.
- KLMA_80174_folding [cell envelope] → r 1459 1 fwd complex [cytoplasm]. r_1459_1_fwd_complex_formation, no gene assigned.
- KLMA_80174_folding [cell envelope] → r 1459 1 rvs complex [cytoplasm]. r_1459_1_rvs_complex_formation, no gene assigned.
- KLMA_80174_folding [cell envelope] → r 1460 2 fwd complex [cytoplasm]. r_1460_2_fwd_complex_formation, no gene assigned.
- KLMA_80174_folding [cell envelope] → r 1460 2 rvs complex [cytoplasm]. r_1460_2_rvs_complex_formation, no gene assigned.
- KLMA_80174_folding [cell envelope] → r 1461 1 fwd complex [cytoplasm]. r_1461_1_fwd_complex_formation, no gene assigned.
- KLMA_80174_folding [cell envelope] → r 1461 1 rvs complex [cytoplasm]. r_1461_1_rvs_complex_formation, no gene assigned.
- KLMA_80174_folding [cell envelope] → r 1464 2 fwd complex [cytoplasm]. r_1464_2_fwd_complex_formation, no gene assigned.
- KLMA_80174_folding [cell envelope] → r 1464 2 rvs complex [cytoplasm]. r_1464_2_rvs_complex_formation, no gene assigned.
- KLMA_80174_folding [cell envelope] → r 1465 1 fwd complex [cytoplasm]. r_1465_1_fwd_complex_formation, no gene assigned.
- KLMA_80174_folding [cell envelope] → r 1465 1 rvs complex [cytoplasm]. r_1465_1_rvs_complex_formation, no gene assigned.
- KLMA_80174_folding [cell envelope] → r 1467 2 fwd complex [cytoplasm]. r_1467_2_fwd_complex_formation, no gene assigned.
- KLMA_80174_folding [cell envelope] → r 1467 2 rvs complex [cytoplasm]. r_1467_2_rvs_complex_formation, no gene assigned.
- KLMA_80174_folding [cell envelope] → r 1468 1 fwd complex [cytoplasm]. r_1468_1_fwd_complex_formation, no gene assigned.
- KLMA_80174_folding [cell envelope] → r 1468 1 rvs complex [cytoplasm]. r_1468_1_rvs_complex_formation, no gene assigned.
- KLMA_80174_folding [cell envelope] → r 1469 1 fwd complex [cytoplasm]. r_1469_1_fwd_complex_formation, no gene assigned.
- KLMA_80174_folding [cell envelope] → r 1469 1 rvs complex [cytoplasm]. r_1469_1_rvs_complex_formation, no gene assigned.
- KLMA_80174_folding [cell envelope] → r 1471 1 fwd complex [cytoplasm]. r_1471_1_fwd_complex_formation, no gene assigned.
- KLMA_80174_folding [cell envelope] → r 1471 1 rvs complex [cytoplasm]. r_1471_1_rvs_complex_formation, no gene assigned.
- KLMA_80174_folding [cell envelope] → r 1472 1 fwd complex [cytoplasm]. r_1472_1_fwd_complex_formation, no gene assigned.
- KLMA_80174_folding [cell envelope] → r 1472 1 rvs complex [cytoplasm]. r_1472_1_rvs_complex_formation, no gene assigned.
- KLMA_80174_folding [cell envelope] → r 1473 1 fwd complex [cytoplasm]. r_1473_1_fwd_complex_formation, no gene assigned.
- KLMA_80174_folding [cell envelope] → r 1473 1 rvs complex [cytoplasm]. r_1473_1_rvs_complex_formation, no gene assigned.
- KLMA_80174_folding [cell envelope] → r 1474 1 fwd complex [cytoplasm]. r_1474_1_fwd_complex_formation, no gene assigned.
- KLMA_80174_folding [cell envelope] → r 1474 1 rvs complex [cytoplasm]. r_1474_1_rvs_complex_formation, no gene assigned.
- 13 ATP [cytoplasm] + 13 H2O [cytoplasm] + KLMA 80179 translocate 3 [cytoplasm] → 13 H+ [cytoplasm] + 13 ADP [cytoplasm] + 13 phosphate [cytoplasm] + KLMA_80179 [endoplasmic reticulum]. KLMA_80179_Post_translation_PSTA_sec_BIP_NEFS_complex, no gene assigned.
- 8 Ubiquitin for Transfer [cytoplasm] + KLMA_80179_misf_G5 [endoplasmic reticulum] → 8 Ubiquitin [cytoplasm] + KLMA 80179 misf G6 [cytoplasm]. KLMA_80179_Survaliancecplx formation of misfoled protein_Yos9p_Hrd1p_Hrd3p, no gene assigned.
- H2O [cytoplasm] + GTP [cytoplasm] + KLMA 80179 mature[Golgi] [Golgi] → H+ [cytoplasm] + phosphate [cytoplasm] + GDP [cytoplasm] + KLMA_80179_folding [cell envelope]. KLMA 80179 mature LDSV Arf1p Sec3p Sec5p Sec6p Sec8p Sec10p Sec15p Exo70p Exo84p Sec4p Chc1p Clc1p, no gene assigned.
- KLMA_80179_folding [cell envelope] → r 1703 5 complex [cytoplasm]. r_1703_5_complex_formation, no gene assigned.
- H2O [cytoplasm] + KLMA 80185 translocate 3 [cytoplasm] → KLMA_80185 [endoplasmic reticulum] + KLMA_80185_sp [endoplasmic reticulum]. KLMA_80185 Signal peptidase, no gene assigned.
- KLMA_80185_sp [endoplasmic reticulum] → KLMA 80185 sp [cytoplasm]. KLMA_80185_export sp to cytosol, no gene assigned.
- 8 Ubiquitin for Transfer [cytoplasm] + KLMA_80185_misf_G5 [endoplasmic reticulum] → 8 Ubiquitin [cytoplasm] + KLMA 80185 misf G6 [cytoplasm]. KLMA_80185_Survaliancecplx formation of misfoled protein_Yos9p_Hrd1p_Hrd3p, no gene assigned.
- H2O [cytoplasm] + GTP [cytoplasm] + KLMA 80185 mature[Golgi] [Golgi] → H+ [cytoplasm] + phosphate [cytoplasm] + GDP [cytoplasm] + KLMA_80185_mature [cell envelope]. KLMA 80185 mature HDSVI Arf1p Pep12p Swa2p Chc1p Clc1p Apl4p Apl2p Apm1p Aps1p, no gene assigned.
- H2O [cytoplasm] + GTP [cytoplasm] + KLMA_80185_mature [cell envelope] → H+ [cytoplasm] + phosphate [cytoplasm] + GDP [cytoplasm] + KLMA 80185 folding [extracellular]. KLMA 80185 mature HDSVII Vps1p Chc1p Clc1p, no gene assigned.
- KLMA 80185 folding [extracellular] → r 0111 1 complex [cytoplasm]. r_0111_1_complex_formation, no gene assigned.
- H2O [cytoplasm] + KLMA 80197 translocate 3 [cytoplasm] → KLMA_80197 [endoplasmic reticulum] + KLMA_80197_sp [endoplasmic reticulum]. KLMA_80197 Signal peptidase, no gene assigned.
- 9 Glucose(3)Mannose(9)GlucoseNAc(2)-PP-dolichol [endoplasmic reticulum] + KLMA_80197 [endoplasmic reticulum] → 9 dolichyl phosphate[endoplasmic reticulum] + KLMA_80197_G3M9 [endoplasmic reticulum]. KLMA_80197_ERNG_NG_OSTC_complex ER N-glycosylation, no gene assigned.
- KLMA_80197_sp [endoplasmic reticulum] → KLMA 80197 sp [cytoplasm]. KLMA_80197_export sp to cytosol, no gene assigned.
- 8 Ubiquitin for Transfer [cytoplasm] + KLMA_80197_M9_misf_G5 [endoplasmic reticulum] → 8 Ubiquitin [cytoplasm] + KLMA 80197 M9 misf G6 [cytoplasm]. KLMA_80197_M9_Survaliancecplx formation of misfoled protein_Yos9p_Hrd1p_Hrd3p, no gene assigned.
- KLMA 80197 M9 misf G6 [cytoplasm] → 18 N-acetyl-alpha-D-glucosamine 1-phosphate [cytoplasm] + 63 D-mannose [endoplasmic reticulum] + KLMA 80197 misfolding [cytoplasm]. KLMA 80197 M9 ERAD sec Dsk2p Rad23p Png1p Uba1p complex, no gene assigned.
- H2O [cytoplasm] + GTP [cytoplasm] + KLMA 80197 M8 GNG G4 mature[Golgi] [Golgi] → H+ [cytoplasm] + phosphate [cytoplasm] + GDP [cytoplasm] + KLMA_80197_folding [cell envelope]. KLMA 80197 M8 GNG G4 mature LDSV Arf1p Sec3p Sec5p Sec6p Sec8p Sec10p Sec15p Exo70p Exo84p Sec4p Chc1p Clc1p, no gene assigned.
- KLMA_80197_folding [cell envelope] → r 0112 3 fwd complex [cytoplasm]. r_0112_3_fwd_complex_formation, no gene assigned.
- KLMA_80197_folding [cell envelope] → r 0112 3 rvs complex [cytoplasm]. r_0112_3_rvs_complex_formation, no gene assigned.
- H2O [cytoplasm] + KLMA 80204 translocate 3 [cytoplasm] → KLMA_80204 [endoplasmic reticulum] + KLMA_80204_sp [endoplasmic reticulum]. KLMA_80204 Signal peptidase, no gene assigned.
- KLMA_80204_sp [endoplasmic reticulum] → KLMA 80204 sp [cytoplasm]. KLMA_80204_export sp to cytosol, no gene assigned.
- 8 Ubiquitin for Transfer [cytoplasm] + KLMA_80204_misf_G5 [endoplasmic reticulum] → 8 Ubiquitin [cytoplasm] + KLMA 80204 misf G6 [cytoplasm]. KLMA_80204_ERADM_sec_Sbh1p_Sss1p_Ssh1p_Cdc48p_Ubx2p_Ufd1p_Npl4p_complex, no gene assigned.
- 2 H2O [cytoplasm] + 2 GTP [cytoplasm] + KLMA 80204 mature[Golgi] [Golgi] → 2 H+ [cytoplasm] + 2 phosphate [cytoplasm] + 2 GDP [cytoplasm] + KLMA 80204 mature COPI G1 [cytoplasm]. KLMA 80204 mature GLER COPI formation Arf1p Gea1p Gea2p Rer1p Erd2p Cop1p Sec26p Sec27p Sec21p Ret2p Sec28p Ret3p, no gene assigned.
- KLMA 80204 mature COPI G1 [cytoplasm] → KLMA_80204_mature [endoplasmic reticulum]. KLMA 80204 mature GLER COPI uncoating and fission Rer1p Ret2p Cop1p Sec27p Sec21p Bet1p, no gene assigned.
- KLMA_80204_mature [endoplasmic reticulum] → KLMA_80204_folding [endoplasmic reticulum membrane]. KLMA_80204_mature_GLER3_final demand, no gene assigned.
- KLMA_80204_folding [endoplasmic reticulum membrane] → r 1173 4 fwd complex [cytoplasm]. r_1173_4_fwd_complex_formation, no gene assigned.
- KLMA_80204_folding [endoplasmic reticulum membrane] → r 1173 4 rvs complex [cytoplasm]. r_1173_4_rvs_complex_formation, no gene assigned.
- 14 ATP [cytoplasm] + 14 H2O [cytoplasm] + KLMA 80208 translocate 3 [cytoplasm] → 14 H+ [cytoplasm] + 14 ADP [cytoplasm] + 14 phosphate [cytoplasm] + KLMA_80208 [endoplasmic reticulum]. KLMA_80208_Post_translation_PSTA_sec_BIP_NEFS_complex, no gene assigned.
- 8 Ubiquitin for Transfer [cytoplasm] + KLMA_80208_misf_G5 [endoplasmic reticulum] → 8 Ubiquitin [cytoplasm] + KLMA 80208 misf G6 [cytoplasm]. KLMA_80208_Survaliancecplx formation of misfoled protein_Yos9p_Hrd1p_Hrd3p, no gene assigned.
- H2O [cytoplasm] + GTP [cytoplasm] + KLMA 80208 mature[Golgi] [Golgi] → H+ [cytoplasm] + phosphate [cytoplasm] + GDP [cytoplasm] + KLMA_80208_folding [cell envelope]. KLMA 80208 mature LDSV Arf1p Sec3p Sec5p Sec6p Sec8p Sec10p Sec15p Exo70p Exo84p Sec4p Chc1p Clc1p, no gene assigned.
- KLMA_80208_folding [cell envelope] → r 0455 6 complex [cytoplasm]. r_0455_6_complex_formation, no gene assigned.
- KLMA 80221 peptide [cytoplasm] → KLMA 80221 peptide [mitochondrion]. Importing KLMA_80221 into m, no gene assigned.
- KLMA 80221 subunit [mitochondrion] → KLMA 80221 subunit [cytoplasm]. export KLMA_80221 subunit from m, no gene assigned.
- H2O [cytoplasm] + KLMA 80225 translocate 3 [cytoplasm] → KLMA_80225 [endoplasmic reticulum] + KLMA_80225_sp [endoplasmic reticulum]. KLMA_80225 Signal peptidase, no gene assigned.
- dolichyl D-mannosyl phosphate [endoplasmic reticulum] + KLMA_80225 [endoplasmic reticulum] → dolichyl phosphate[endoplasmic reticulum] + KLMA_80225_OG_M1 [endoplasmic reticulum]. KLMA_80225_OG_EROG_Pmt2p_Pmt5p_Pmt1p_Pmt6p_Pmt4p_Pmt3p_complex ER O-glycosylation, no gene assigned.
- KLMA_80225_sp [endoplasmic reticulum] → KLMA 80225 sp [cytoplasm]. KLMA_80225_export sp to cytosol, no gene assigned.
- 8 Ubiquitin for Transfer [cytoplasm] + KLMA_80225_OG_M1_misf_G5 [endoplasmic reticulum] → 8 Ubiquitin [cytoplasm] + KLMA 80225 OG M1 misf G6 [cytoplasm]. KLMA_80225_OG_M1_Survaliancecplx formation of misfoled protein_Yos9p_Hrd1p_Hrd3p, no gene assigned.
- KLMA 80225 OG M1 misf G6 [cytoplasm] → D-mannose [endoplasmic reticulum] + KLMA 80225 misfolding [cytoplasm]. KLMA 80225 OG M1 ERAD sec Dsk2p Rad23p Png1p Uba1p complex, no gene assigned.
- H2O [cytoplasm] + KLMA 80229 translocate 3 [cytoplasm] → KLMA_80229 [endoplasmic reticulum] + KLMA_80229_sp [endoplasmic reticulum]. KLMA_80229 Signal peptidase, no gene assigned.
- Glucose(3)Mannose(9)GlucoseNAc(2)-PP-dolichol [endoplasmic reticulum] + KLMA_80229 [endoplasmic reticulum] → dolichyl phosphate[endoplasmic reticulum] + KLMA_80229_G3M9 [endoplasmic reticulum]. KLMA_80229_ERNG_NG_OSTC_complex ER N-glycosylation, no gene assigned.
- KLMA_80229_sp [endoplasmic reticulum] → KLMA 80229 sp [cytoplasm]. KLMA_80229_export sp to cytosol, no gene assigned.
- 8 Ubiquitin for Transfer [cytoplasm] + KLMA_80229_M9_misf_G5 [endoplasmic reticulum] → 8 Ubiquitin [cytoplasm] + KLMA 80229 M9 misf G6 [cytoplasm]. KLMA 80229 M9 ERADM sec Sbh1p Sss1p Ssh1p Cdc48p Ubx2p Ufd1p Npl4p complex, no gene assigned.
- KLMA 80229 M9 misf G6 [cytoplasm] → 2 N-acetyl-alpha-D-glucosamine 1-phosphate [cytoplasm] + 7 D-mannose [endoplasmic reticulum] + KLMA 80229 misfolding [cytoplasm]. KLMA 80229 M9 ERAD sec Dsk2p Rad23p Png1p Uba1p complex, no gene assigned.
- 2 H2O [cytoplasm] + 2 GTP [cytoplasm] + KLMA 80229 M8 GNG G4 mature[Golgi] [Golgi] → 2 H+ [cytoplasm] + 2 phosphate [cytoplasm] + 2 GDP [cytoplasm] + KLMA 80229 M8 GNG G4 mature COPI G1 [cytoplasm]. KLMA 80229 M8 GNG G4 mature GLER COPI formation Arf1p Gea1p Gea2p Rer1p Erd2p Cop1p Sec26p Sec27p Sec21p Ret2p Sec28p Ret3p, no gene assigned.
- KLMA 80229 M8 GNG G4 mature COPI G1 [cytoplasm] → KLMA_80229_mature [endoplasmic reticulum]. KLMA 80229 M8 GNG G4 mature GLER COPI uncoating and fission Rer1p Ret2p Cop1p Sec27p Sec21p Bet1p, no gene assigned.
- KLMA_80229_mature [endoplasmic reticulum] → KLMA_80229_folding [endoplasmic reticulum membrane]. KLMA_80229_M8_GNG_G4_mature_GLER3_final demand, no gene assigned.
- KLMA_80229_folding [endoplasmic reticulum membrane] → r 1173 3 fwd complex [cytoplasm]. r_1173_3_fwd_complex_formation, no gene assigned.
- KLMA_80229_folding [endoplasmic reticulum membrane] → r 1173 3 rvs complex [cytoplasm]. r_1173_3_rvs_complex_formation, no gene assigned.
- KLMA 80233 peptide [cytoplasm] → KLMA_80233_peptide [vacuolar membrane]. Importing KLMA_80233 into vm, no gene assigned.
- KLMA_80233_subunit [vacuolar membrane] → KLMA 80233 subunit [cytoplasm]. export KLMA_80233 subunit from vm, no gene assigned.
- KLMA 80235 translocate 2 [cytoplasm] → KLMA_80235 [endoplasmic reticulum]. KLMA_80235_Post_translation_PSTB_sec_Get1_Get2_complex, no gene assigned.
- 8 Ubiquitin for Transfer [cytoplasm] + KLMA_80235_GPI_G6_misf_G5 [endoplasmic reticulum] → 8 Ubiquitin [cytoplasm] + KLMA 80235 GPI G6 misf G6 [cytoplasm]. KLMA_80235_GPI_G6_Survaliancecplx formation of misfoled protein_Yos9p_Hrd1p_Hrd3p, no gene assigned.
- H2O [cytoplasm] + GTP [cytoplasm] + KLMA 80235 GPI G6 mature[Golgi] [Golgi] → H+ [cytoplasm] + phosphate [cytoplasm] + GDP [cytoplasm] + KLMA_80235_folding [cell envelope]. KLMA 80235 GPI G6 mature LDSV Arf1p Sec3p Sec5p Sec6p Sec8p Sec10p Sec15p Exo70p Exo84p Sec4p Chc1p Clc1p, no gene assigned.
- KLMA_80235_folding [cell envelope] → r 1567 6 complex [cytoplasm]. r_1567_6_complex_formation, no gene assigned.
- KLMA_80235_folding [cell envelope] → r 1627 6 complex [cytoplasm]. r_1627_6_complex_formation, no gene assigned.
- KLMA_80235_folding [cell envelope] → r 1645 6 complex [cytoplasm]. r_1645_6_complex_formation, no gene assigned.
- KLMA_80235_folding [cell envelope] → r 1652 6 complex [cytoplasm]. r_1652_6_complex_formation, no gene assigned.
- KLMA_80235_folding [cell envelope] → r 1656 6 complex [cytoplasm]. r_1656_6_complex_formation, no gene assigned.
- KLMA_80235_folding [cell envelope] → r 1680 6 complex [cytoplasm]. r_1680_6_complex_formation, no gene assigned.
- KLMA_80235_folding [cell envelope] + KLMA 10480 folding [cytoplasm] + KLMA 30206 folding [cytoplasm] + KLMA 60342 folding [cytoplasm] + KLMA 60372 folding[Golgi] [Golgi] + KLMA 60344 folding [cytoplasm] + KLMA_20419_folding [lipid particle] → sec Vps4p Vps27p Apl6p Aps3p Apm3p Apl5p Vam3p complex [cytoplasm]. sec_Vps4p_Vps27p_Apl6p_Aps3p_Apm3p_Apl5p_Vam3p_complex_formation, no gene assigned.
- 7 ATP [cytoplasm] + 7 H2O [cytoplasm] + KLMA 80238 translocate 3 [cytoplasm] → 7 H+ [cytoplasm] + 7 ADP [cytoplasm] + 7 phosphate [cytoplasm] + KLMA_80238 [endoplasmic reticulum]. KLMA_80238_Post_translation_PSTA_sec_BIP_NEFS_complex, no gene assigned.
- 8 Ubiquitin for Transfer [cytoplasm] + KLMA_80238_misf_G5 [endoplasmic reticulum] → 8 Ubiquitin [cytoplasm] + KLMA 80238 misf G6 [cytoplasm]. KLMA_80238_Survaliancecplx formation of misfoled protein_Yos9p_Hrd1p_Hrd3p, no gene assigned.
- H2O [cytoplasm] + GTP [cytoplasm] + KLMA 80238 mature[Golgi] [Golgi] → H+ [cytoplasm] + phosphate [cytoplasm] + GDP [cytoplasm] + KLMA_80238_folding [cell envelope]. KLMA 80238 mature LDSV Arf1p Sec3p Sec5p Sec6p Sec8p Sec10p Sec15p Exo70p Exo84p Sec4p Chc1p Clc1p, no gene assigned.
- KLMA_80238_folding [cell envelope] → r 1023 complex [cytoplasm]. r_1023_complex_formation, no gene assigned.
- KLMA_80238_folding [cell envelope] → r 1024 1 complex [cytoplasm]. r_1024_1_complex_formation, no gene assigned.
- 14 ATP [cytoplasm] + 14 H2O [cytoplasm] + KLMA 80273 translocate 3 [cytoplasm] → 14 H+ [cytoplasm] + 14 ADP [cytoplasm] + 14 phosphate [cytoplasm] + KLMA_80273 [endoplasmic reticulum]. KLMA_80273_Post_translation_PSTA_sec_BIP_NEFS_complex, no gene assigned.